1316254.3 (emmamglass/PATHGENN): Pentose phosphate pathway
Organism: Veillonella parvula HSIVP1
13 reactions and 18 genes.
The model file names no subsystems; reactions are grouped by the subsystem or pathway that their identifiers have in BiGG, VMH, KEGG or MetaCyc, so a group may be only a fragment of its pathway.
The model names genes by KEGG entries, such as vpr:Vpar_0773. These are probably homologs, not this organism's own genes.

- Ribose 1-phosphate <=> alpha-D-Ribose 5-phosphate in the cytosol. Phosphoglucomutase (EC 5.4.2.2, 5.4.2.7), encoded by vpr:Vpar_0773 or salx:SALLE_v1c03860 or vpr:Vpar_1545.
- D-Xylulose5-phosphate + alpha-D-Ribose 5-phosphate <=> Glyceraldehyde3-phosphate + Sedoheptulose7-phosphate in the cytosol. Transketolase (EC 2.2.1.1), encoded by vpr:Vpar_0806 or vpr:Vpar_0805.
- Sedoheptulose7-phosphate + Glyceraldehyde3-phosphate <=> D-fructose-6-phosphate + D-Erythrose4-phosphate in the cytosol. Transaldolase (EC 2.2.1.2), encoded by vpr:Vpar_0515.
- D-Xylulose5-phosphate + D-Erythrose4-phosphate <=> 6-O-phosphonato-beta-D-fructofuranose + Glyceraldehyde3-phosphate in the cytosol. D-Fructose 6-phosphate:D-glyceraldehyde-3-phosphate glycolaldehyde transferase (EC 2.2.1.1), encoded by vpr:Vpar_0806 or vpr:Vpar_0805.
- deoxyribose-5-phosphate <=> Acetaldehyde + Glyceraldehyde3-phosphate in the cytosol. 2-Deoxy-D-Ribose-5-Phosphate Acetaldehyde-Lyase (D-Glyceraldehyde-3-Phosphate-Forming) (EC 4.1.2.4), encoded by vpr:Vpar_0407.
- deoxyribose-1-phosphate <=> deoxyribose-5-phosphate in the cytosol. 2-Deoxy-D-ribose 1-phosphate 1,5-phosphomutase (EC 5.4.2.7), encoded by vpr:Vpar_0773.
- ADP + H+ + deoxyribose-5-phosphate <=> Thyminose + ATP in the cytosol. Deoxyribokinase (EC 2.7.1.15), encoded by vpr:Vpar_0109 or smr:Smar_0007.
- D-Ribose + ATP <=> ADP + H+ + ribose-5-phosphate in the cytosol. Ribokinase (EC 2.7.1.15), encoded by vpr:Vpar_0109 or smr:Smar_0007.
- ribose-5-phosphate <=> D-Ribulose5-phosphate in the cytosol. 5-phosphoribose isomerase (EC 5.3.1.6), encoded by vat:B7L28_05100 or vpr:Vpar_1094 or pcay:FRD00_24375 or tte:TTE0146.
- NADP + 6-Phospho-D-gluconate <=> NADPH + CO2 + D-Ribulose5-phosphate in the cytosol. Phosphogluconate Dehydrogenase (Decarboxylating) (EC 1.1.1.351, 1.1.1.44), encoded by snu:SPNA45_01674 or mkr:MKOR_00050.
- D-Ribulose5-phosphate <=> D-Xylulose5-phosphate in the cytosol. Erythrose-4-Phosphate Epimerase (EC 5.1.3.1), encoded by vpr:Vpar_0855.
- ATP + ribose-5-phosphate <=> AMP + H+ + PRPP in the cytosol. 5-phosphoribose pyrophosphorylase (EC 2.7.6.1), encoded by vpr:Vpar_0608.
- 6-phospho-D-glucono-1-5-lactone + H2O <=> 6-Phospho-D-gluconate + H+ in the cytosol. 6-Phosphogluconolactonase (EC 3.1.1.31), encoded by vpr:Vpar_1447.